# Aminoacyl-tRNA biosynthesis - Thermococcus sp. P6
KEGG pathway thy00970
Organism: Thermococcus sp. P6 (Prokaryotes > Archaea > Methanobacteriota > Thermococcus)
The steps and any description are KEGG's general ones. This genome's genes are matched to them by orthology.
Class: Genetic Information Processing > Translation

Reactions:
* L-Tyrosine => L-Tyrosyl-tRNA(Tyr). ATP + L-Tyrosine + tRNA(Tyr) <=> AMP + Diphosphate + L-Tyrosyl-tRNA(Tyr) (R02918, EC 6.1.1.1). Catalysed by tyrosyl-tRNA synthetase: A3L12_06965.
* L-Alanine => L-Alanyl-tRNA. ATP + L-Alanine + tRNA(Ala) <=> AMP + Diphosphate + L-Alanyl-tRNA (R03038, EC 6.1.1.7). Catalysed by alanyl-tRNA synthetase: A3L12_00280, A3L12_02485, A3L12_07340.
* L-Arginine => L-Arginyl-tRNA(Arg). ATP + L-Arginine + tRNA(Arg) <=> AMP + Diphosphate + L-Arginyl-tRNA(Arg) (R03646, EC 6.1.1.19). Catalysed by arginyl-tRNA synthetase: A3L12_05615.
* L-Asparagine => L-Asparaginyl-tRNA(Asn). ATP + L-Asparagine + tRNA(Asn) <=> AMP + Diphosphate + L-Asparaginyl-tRNA(Asn) (R03648, EC 6.1.1.22). Catalysed by asparaginyl-tRNA synthetase: A3L12_00560, A3L12_07050.
* L-Cysteine => L-Cysteinyl-tRNA(Cys). ATP + L-Cysteine + tRNA(Cys) <=> AMP + Diphosphate + L-Cysteinyl-tRNA(Cys) (R03650, EC 6.1.1.16). Catalysed by cysteinyl-tRNA synthetase: A3L12_05235.
* Glutaminyl-tRNA => L-Glutamyl-tRNA(Gln). Glutaminyl-tRNA + L-Glutamate + Orthophosphate + ADP <=> L-Glutamyl-tRNA(Gln) + L-Glutamine + ATP + H2O (R03905, EC 6.3.5.7). Catalysed by glutamyl-tRNA(Gln) amidotransferase subunit E: A3L12_06045; glutamyl-tRNA(Gln) amidotransferase subunit D: A3L12_06040.
* Glycine => Glycyl-tRNA(Gly). ATP + Glycine + tRNA(Gly) <=> AMP + Diphosphate + Glycyl-tRNA(Gly) (R03654, EC 6.1.1.14). Catalysed by glycyl-tRNA synthetase: A3L12_05095.
* L-Histidine => L-Histidyl-tRNA(His). ATP + L-Histidine + tRNA(His) <=> AMP + Diphosphate + L-Histidyl-tRNA(His) (R03655, EC 6.1.1.21). Catalysed by histidyl-tRNA synthetase: A3L12_00270.
* L-Isoleucine => L-Isoleucyl-tRNA(Ile). ATP + L-Isoleucine + tRNA(Ile) <=> AMP + Diphosphate + L-Isoleucyl-tRNA(Ile) (R03656, EC 6.1.1.5). Catalysed by isoleucyl-tRNA synthetase: A3L12_02675.
* L-Leucine => L-Leucyl-tRNA. ATP + L-Leucine + tRNA(Leu) <=> AMP + Diphosphate + L-Leucyl-tRNA (R03657, EC 6.1.1.4). Catalysed by leucyl-tRNA synthetase: leuS (A3L12_00965).
* L-Lysine => L-Lysyl-tRNA. ATP + L-Lysine + tRNA(Lys) <=> AMP + Diphosphate + L-Lysyl-tRNA (R03658, EC 6.1.1.6). Catalysed by lysyl-tRNA synthetase, class I: A3L12_03705.
* L-Methionine => L-Methionyl-tRNA. ATP + L-Methionine + tRNA(Met) <=> AMP + Diphosphate + L-Methionyl-tRNA (R03659, EC 6.1.1.10). Catalysed by methionyl-tRNA synthetase: A3L12_05355.
* L-Phenylalanine => L-Phenylalanyl-tRNA(Phe). ATP + L-Phenylalanine + tRNA(Phe) <=> AMP + Diphosphate + L-Phenylalanyl-tRNA(Phe) (R03660, EC 6.1.1.20). Catalysed by phenylalanyl-tRNA synthetase alpha chain: A3L12_06065; phenylalanyl-tRNA synthetase beta chain: A3L12_06070.
* L-Proline => L-Prolyl-tRNA(Pro). ATP + L-Proline + tRNA(Pro) <=> AMP + Diphosphate + L-Prolyl-tRNA(Pro) (R03661, EC 6.1.1.15). Catalysed by prolyl-tRNA synthetase: A3L12_05385.
* L-Serine => L-Seryl-tRNA(Ser). ATP + L-Serine + tRNA(Ser) <=> AMP + Diphosphate + L-Seryl-tRNA(Ser) (R03662, EC 6.1.1.11). Catalysed by seryl-tRNA synthetase: A3L12_06605.
* L-Threonine => L-Threonyl-tRNA(Thr). ATP + L-Threonine + tRNA(Thr) <=> AMP + Diphosphate + L-Threonyl-tRNA(Thr) (R03663, EC 6.1.1.3). Catalysed by threonyl-tRNA synthetase: A3L12_06145.
* L-Tryptophan => L-Tryptophanyl-tRNA(Trp). ATP + L-Tryptophan + tRNA(Trp) <=> AMP + Diphosphate + L-Tryptophanyl-tRNA(Trp) (R03664, EC 6.1.1.2). Catalysed by tryptophanyl-tRNA synthetase: A3L12_00035.
* L-Valine => L-Valyl-tRNA(Val). ATP + L-Valine + tRNA(Val) <=> AMP + Diphosphate + L-Valyl-tRNA(Val) (R03665, EC 6.1.1.9). Catalysed by valyl-tRNA synthetase: A3L12_04925.
* L-Aspartate => L-Aspartyl-tRNA(Asp). tRNA(Asp) + L-Aspartate + ATP <=> L-Aspartyl-tRNA(Asp) + Diphosphate + AMP (R05577, EC 6.1.1.12). Catalysed by aspartyl-tRNA synthetase: aspC (A3L12_06295).
* L-Glutamate => L-Glutamyl-tRNA(Glu). tRNA(Glu) + L-Glutamate + ATP <=> L-Glutamyl-tRNA(Glu) + Diphosphate + AMP (R05578, EC 6.1.1.17). Catalysed by glutamyl-tRNA synthetase: gltX (A3L12_01585).
* L-Serine => L-Seryl-tRNA(Sec). ATP + L-Serine + tRNA(Sec) <=> AMP + Diphosphate + L-Seryl-tRNA(Sec) (R08218, EC 6.1.1.11). Catalysed by seryl-tRNA synthetase: A3L12_06605.

Other genes on the map:
* A3L12_03720: tRNA-Ala [K14218]
* A3L12_03965: tRNA-Ala [K14218]
* A3L12_06265: tRNA-Ala [K14218]
* A3L12_00845: tRNA-Arg [K14219]
* A3L12_00910: tRNA-Arg [K14219]
* A3L12_02035: tRNA-Arg [K14219]
* A3L12_03625: tRNA-Arg [K14219]
* A3L12_07045: tRNA-Arg [K14219]
* A3L12_01695: tRNA-Asn [K14220]
* A3L12_01400: tRNA-Asp [K14221]
* A3L12_01755: tRNA-Cys [K14222]
* A3L12_03315: tRNA-Gln [K14223]
* A3L12_04725: tRNA-Gln [K14223]
* A3L12_02985: tRNA-Glu [K14224]
* A3L12_04965: tRNA-Glu [K14224]
* A3L12_00850: tRNA-Gly [K14225]
* A3L12_01355: tRNA-Gly [K14225]
* A3L12_04220: tRNA-Gly [K14225]
* A3L12_04370: tRNA-His [K14226]
* A3L12_02990: tRNA-Ile [K14227]
* A3L12_00775: tRNA-Leu [K14228]
* A3L12_00820: tRNA-Leu [K14228]
* A3L12_01080: tRNA-Leu [K14228]
* A3L12_03620: tRNA-Leu [K14228]
* A3L12_06800: tRNA-Leu [K14228]
* A3L12_00290: tRNA-Lys [K14229]
* A3L12_06810: tRNA-Lys [K14229]
* A3L12_01690: tRNA-Met [K14230]
* A3L12_05560: tRNA-Met [K14230]
* A3L12_06825: tRNA-Met [K14230]
* A3L12_01360: tRNA-Phe [K14231]
* A3L12_00800: tRNA-Pro [K14232]
* A3L12_01980: tRNA-Pro [K14232]
* A3L12_03320: tRNA-Pro [K14232]
* A3L12_00750: tRNA-Ser [K14233]
* A3L12_01760: tRNA-Ser [K14233]
* A3L12_06210: tRNA-Ser [K14233]
* A3L12_07855: tRNA-Ser [K14233]
* A3L12_01700: tRNA-Thr [K14234]
* A3L12_01985: tRNA-Thr [K14234]
* A3L12_07760: tRNA-Thr [K14234]
* A3L12_04350: tRNA-Tyr [K14236]
* A3L12_02140: tRNA-Val [K14237]
* A3L12_05180: tRNA-Val [K14237]
* A3L12_06260: tRNA-Val [K14237]
